# Terpenoid backbone biosynthesis - Enterobacter ludwigii EN-119
KEGG pathway elg00900
Organism: Enterobacter ludwigii EN-119 (Prokaryotes > Bacteria > Enterobacteria > Enterobacter)
Genes are placed on KEGG's reference pathway by orthology. The organism may not use every step.
Class: Metabolism > Metabolism of terpenoids and polyketides

C5 isoprenoid biosynthesis, non-mevalonate pathway (module M00096, complete in this genome)
Step 1: D-Glyceraldehyde 3-phosphate + Pyruvate <=> 1-Deoxy-D-xylulose 5-phosphate. Pyruvate + D-Glyceraldehyde 3-phosphate <=> 1-Deoxy-D-xylulose 5-phosphate + CO2 (R05636, EC 2.2.1.7). Catalysed by 1-deoxy-D-xylulose-5-phosphate synthase: BH714_00765.
Step 2: 1-Deoxy-D-xylulose 5-phosphate => 2-C-Methyl-D-erythritol 4-phosphate. 2-C-Methyl-D-erythritol 4-phosphate + NADP+ <=> 1-Deoxy-D-xylulose 5-phosphate + NADPH + H+ (R05688, EC 1.1.1.267). Catalysed by 1-deoxy-D-xylulose-5-phosphate reductoisomerase: BH714_18745.
Step 3: 2-C-Methyl-D-erythritol 4-phosphate => 4-(Cytidine 5'-diphospho)-2-C-methyl-D-erythritol. 2-C-Methyl-D-erythritol 4-phosphate + CTP <=> 4-(Cytidine 5'-diphospho)-2-C-methyl-D-erythritol + Diphosphate (R05633, EC 2.7.7.60). Catalysed by 2-C-methyl-D-erythritol 4-phosphate cytidylyltransferase: BH714_21920.
Step 4: 4-(Cytidine 5'-diphospho)-2-C-methyl-D-erythritol => 2-Phospho-4-(cytidine 5'-diphospho)-2-C-methyl-D-erythritol. 4-(Cytidine 5'-diphospho)-2-C-methyl-D-erythritol + ATP <=> 2-Phospho-4-(cytidine 5'-diphospho)-2-C-methyl-D-erythritol + ADP (R05634, EC 2.7.1.148). Catalysed by 4-diphosphocytidyl-2-C-methyl-D-erythritol kinase: BH714_09025.
Step 5: 2-Phospho-4-(cytidine 5'-diphospho)-2-C-methyl-D-erythritol => 2-C-Methyl-D-erythritol 2,4-cyclodiphosphate. 2-Phospho-4-(cytidine 5'-diphospho)-2-C-methyl-D-erythritol <=> 2-C-Methyl-D-erythritol 2,4-cyclodiphosphate + CMP (R05637, EC 4.6.1.12). Catalysed by 2-C-methyl-D-erythritol 2,4-cyclodiphosphate synthase: BH714_21925.
Step 6: 2-C-Methyl-D-erythritol 2,4-cyclodiphosphate => 1-Hydroxy-2-methyl-2-butenyl 4-diphosphate. 2-C-Methyl-D-erythritol 2,4-cyclodiphosphate + 2 Reduced ferredoxin <=> 1-Hydroxy-2-methyl-2-butenyl 4-diphosphate + H2O + 2 Oxidized ferredoxin (R08689, EC 1.17.7.1). Catalysed by (E)-4-hydroxy-3-methylbut-2-enyl-diphosphate synthase: BH714_12880. Alternatively: 1-Hydroxy-2-methyl-2-butenyl 4-diphosphate + H2O + Oxidized flavodoxin <=> 2-C-Methyl-D-erythritol 2,4-cyclodiphosphate + Reduced flavodoxin (R10859, EC 1.17.7.3). Catalysed by (E)-4-hydroxy-3-methylbut-2-enyl-diphosphate synthase: BH714_12880.
Step 7: 1-Hydroxy-2-methyl-2-butenyl 4-diphosphate => Isopentenyl diphosphate. 1-Hydroxy-2-methyl-2-butenyl 4-diphosphate + 2 Reduced ferredoxin + 2 H+ <=> Isopentenyl diphosphate + 2 Oxidized ferredoxin + H2O (R05884, EC 1.17.7.4). Catalysed by 4-hydroxy-3-methylbut-2-en-1-yl diphosphate reductase: BH714_18100.
Step 8: Isopentenyl diphosphate <=> Dimethylallyl diphosphate (R01123, EC 5.3.3.2). Catalysed by isopentenyl-diphosphate Delta-isomerase: BH714_21330.

C10-C20 isoprenoid biosynthesis, bacteria (module M00364, complete in this genome)
Step 1: Dimethylallyl diphosphate + Isopentenyl diphosphate => Geranyl diphosphate. Dimethylallyl diphosphate + Isopentenyl diphosphate <=> Diphosphate + Geranyl diphosphate (R01658, EC 2.5.1.1). Catalysed by farnesyl diphosphate synthase: BH714_00770.
Step 2: Geranyl diphosphate + Isopentenyl diphosphate => trans,trans-Farnesyl diphosphate. Geranyl diphosphate + Isopentenyl diphosphate <=> Diphosphate + trans,trans-Farnesyl diphosphate (R02003, EC 2.5.1.10). Catalysed by farnesyl diphosphate synthase: BH714_00770.
Step 3: trans,trans-Farnesyl diphosphate + Isopentenyl diphosphate => Geranylgeranyl diphosphate. Reaction R02061. No gene is listed for this step.

Further reactions
Acetyl-CoA <=> Acetoacetyl-CoA. 2 Acetyl-CoA <=> CoA + Acetoacetyl-CoA (R00238, EC 2.3.1.9). Catalysed by acetyl-CoA C-acetyltransferase: BH714_05455, BH714_21480.
trans-Anhydromevalonate 5-phosphate => Isopentenyl phosphate. trans-Anhydromevalonate 5-phosphate <=> Isopentenyl phosphate + CO2 (R12895, EC 4.1.1.126). Catalysed by flavin prenyltransferase: BH714_11990, BH714_21975.
1-Hydroxy-2-methyl-2-butenyl 4-diphosphate => Dimethylallyl diphosphate. Dimethylallyl diphosphate + 2 Oxidized ferredoxin + H2O <=> 1-Hydroxy-2-methyl-2-butenyl 4-diphosphate + 2 Reduced ferredoxin + 2 H+ (R08210, EC 1.17.7.4). Catalysed by 4-hydroxy-3-methylbut-2-en-1-yl diphosphate reductase: BH714_18100.
trans,trans-Farnesyl diphosphate => di-trans,poly-cis-Undecaprenyl diphosphate. trans,trans-Farnesyl diphosphate + 8 Isopentenyl diphosphate <=> di-trans,poly-cis-Undecaprenyl diphosphate + 8 Diphosphate (R06447, EC 2.5.1.31). Catalysed by undecaprenyl diphosphate synthase: BH714_18750.
trans,trans-Farnesyl diphosphate => all-trans-Octaprenyl diphosphate. trans,trans-Farnesyl diphosphate + 5 Isopentenyl diphosphate <=> all-trans-Octaprenyl diphosphate + 5 Diphosphate (R09248, EC 2.5.1.90). Catalysed by octaprenyl-diphosphate synthase: BH714_19850.

Modules complete in this genome
C10-C20 isoprenoid biosynthesis, bacteria (M00364)
C5 isoprenoid biosynthesis, non-mevalonate pathway (M00096)
